# Bacterial invasion of epithelial cells - Escherichia coli O7:K1 IAI39 (ExPEC)
KEGG pathway ect05100
Organism: Escherichia coli O7:K1 IAI39 (ExPEC) (Prokaryotes > Bacteria > Enterobacteria > Escherichia)
The steps and any description are KEGG's general ones. This genome's genes are matched to them by orthology.
Class: Human Diseases > Infectious disease: bacterial

## Genes
- ECIAI39_2710: putative intimin ((attaching and effacing protein) or invasin protein (sivH-like) [K13735]
- ECIAI39_4258: putative invasin/intimin protein [K13735]
- ECIAI39_4256: hypothetical protein [K13287]
- hypothetical protein (ECIAI39_4254): putative membrane protein [K13285]
